Pathway: Pentose and glucuronate interconversions - Actinomyces sp. zg-332
KEGG pathway actm00040
Organism: Actinomyces sp. zg-332 (Prokaryotes > Bacteria > Actinomycetota > Actinomyces)
Genes are placed on KEGG's reference pathway by orthology. The organism may not use every step.
Class: Metabolism > Carbohydrate metabolism

## Reactions
  UDP-glucose <=> UDP-glucuronate. UDP-glucose + H2O + 2 NAD+ <=> UDP-glucuronate + 2 NADH + 2 H+ (R00286, EC 1.1.1.22). Catalysed by UDPglucose 6-dehydrogenase: HCQ94_01065.
  D-Glucose 1-phosphate => UDP-glucose. UTP + D-Glucose 1-phosphate <=> Diphosphate + UDP-glucose (R00289, EC 2.7.7.9). Catalysed by UTP--glucose-1-phosphate uridylyltransferase: HCQ94_01195.
  D-Ribulose 5-phosphate <=> D-Xylulose 5-phosphate (R01529, EC 5.1.3.1). Catalysed by ribulose-phosphate 3-epimerase: rpe (HCQ94_02670).
